One subsystem of Lactobacillus fermentum strain SHI-2 (Tjmoutinho/Lactobacillus), a genome-scale metabolic model of Limosilactobacillus fermentum: 3 reactions and 3 genes.
The model file names no subsystems; reactions are grouped by the subsystem or pathway that their identifiers have in BiGG, VMH, KEGG or MetaCyc, so a group may be only a fragment of its pathway.

1. (R,R)-Butane-2,3-diol:NAD+ oxidoreductase, EC 1.1.1.4
   NAD + BDOH <-> NADH + H+ + ACTN  (cytosol)
   Genes: 1613_._156_._peg_._1086

2. (R)-Acetoin racemase, EC 5.1.2.4
   ACTN <-> (S)-Acetoin  (cytosol)
   Genes: 1613_._156_._peg_._1035 or 1613_._156_._peg_._1151

3. Acetoin:NAD+ oxidoreductase, EC 1.1.1.-, 1.1.1.304, 1.1.1.5
   NAD + ACTN <-> NADH + H+ + DTYL  (cytosol)
   Genes: 1613_._156_._peg_._1086

Subsystem: Butanoate metabolism